Clostridium_difficile_R20291_SEED_model (csbl/Jenior_CdifficileGENRE_2021): Starch and sucrose metabolism
Organism: Clostridioides difficile R20291
9 reactions and 13 genes.
The model file names no subsystems; reactions are grouped by the subsystem or pathway that their identifiers have in BiGG, VMH, KEGG or MetaCyc, so a group may be only a fragment of its pathway.

1. maltose glucohydrolase (rxn00022_c0), EC 3.2.1.20
   H2O + Maltose -> 2 D-Glucose  (cytosol_0)
   Genes: 645463.3.peg.3013

2. alpha,alpha-Trehalose:orthophosphate beta-D-glucosyltransferase (rxn01966_c0), EC 2.4.1.64
   Phosphate + TRHL <-> D-Glucose + beta-D-Glucose 1-phosphate  (cytosol_0)
   Genes: 645463.3.peg.2243 and unknown gene

3. Maltose phosphate 1 beta D glucosyltransferase (rxn01132_c0), EC 2.4.1.8
   Phosphate + Maltose <-> D-Glucose + beta-D-Glucose 1-phosphate  (cytosol_0)
   Genes: unknown gene and 645463.3.peg.2243

4. alpha,alpha-Trehalose-6-phosphate phosphoglucohydrolase (rxn00606_c0), EC 3.2.1.122, 3.2.1.93
   H2O + Trehalose 6-phosphate <-> D-Glucose + D-glucose-6-phosphate  (cytosol_0)
   Genes: 645463.3.peg.3097

5. Dextrin 6-alpha-D-glucanohydrolase (rxn06094_c0), EC 3.2.1.33
   H2O + Starch <-> D-Glucose + Amylose  (cytosol_0)
   Genes: 645463.3.peg.34

6. beta-D-Glucose 1-phosphate 1,6-phosphomutase (rxn01967_c0), EC 5.4.2.6
   beta-D-Glucose 1-phosphate <-> beta-D-Glucose 6-phosphate  (cytosol_0)
   Genes: (645463.3.peg.2244 or 645463.3.peg.3144) or (645463.3.peg.3144 or 645463.3.peg.2244)

7. ATP alpha D glucose 1 phosphate adenylyltransferase (rxn00695_c0), EC 2.7.7.27
   ATP + Glucose-1-phosphate <-> PPi + ADPglucose  (cytosol_0)
   Genes: 645463.3.peg.872 and 645463.3.peg.873

8. 3 phospho D glyceroyl phosphate alpha D glucose 1 phosphate 6 phosphotransferase (rxn01215_c0), EC 2.7.1.106
   H+ + Glucose-1-phosphate + 1,3-Bisphospho-D-glycerate <-> 3-Phosphoglycerate + alpha-D-glucose-1,6-biphosphate  (cytosol_0)
   Genes: 645463.3.peg.3414

9. Maltose-6'-phosphate 6-phosphoglucohydrolase (rxn00607_c0), EC 3.2.1.122
   H2O + maltose-6-phosphate -> D-Glucose + D-glucose-6-phosphate  (cytosol_0)
   Genes: 645463.3.peg.2560 or 645463.3.peg.1256 or 645463.3.peg.853 or 645463.3.peg.3059

Genes: 645463.3.peg.3013, 645463.3.peg.872, 645463.3.peg.873, 645463.3.peg.2243, 645463.3.peg.3414, 645463.3.peg.2244, 645463.3.peg.3144, 645463.3.peg.3097, 645463.3.peg.2560, 645463.3.peg.1256, 645463.3.peg.853, 645463.3.peg.3059, 645463.3.peg.34